Glutathione metabolism in Fusobacterium varium
Subsystem of 856.21 (emmamglass/PATHGENN), a genome-scale metabolic model of Fusobacterium varium. It holds 9 reactions and 10 genes.
The model file names no subsystems; reactions are grouped by the subsystem or pathway that their identifiers have in BiGG, VMH, KEGG or MetaCyc, so a group may be only a fragment of its pathway.
Identifiers like fva:FV113G1_27300 are KEGG genes, often of other species, which seem to stand in for this genome's matching genes.

- R-S-Glutathione + H2O <-> R-S-Cysteinylglycine + L-Glutamate in the cytosol. (5-Glutamyl)-peptide:amino-acid 5-glutamyltransferase (EC 2.3.2.2), encoded by fva:FV113G1_27300 or ful:C4N20_09780 or ful:C4N20_10035.
- H2O + GSH <-> L-Glutamate + Cys-Gly in the cytosol. Glutathione Gamma-Glutamylaminopeptidase (EC 2.3.2.2, 3.4.19.13), encoded by fva:FV113G1_27300 or ful:C4N20_09780 or ful:C4N20_10035.
- L-Amino acid + GSH <-> (5-L-Glutamyl)-L-amino acid + Cys-Gly in the cytosol. Glutathione:L-Amino-Acid 5-Glutamyltransferase (EC 2.3.2.2), encoded by fva:FV113G1_27300 or ful:C4N20_09780 or ful:C4N20_10035.
- H2O + Cys-Gly <-> Glycine + L-Cysteine in the cytosol. L-cysteinylglycine dipeptidase (EC 3.4.11.1, 3.4.11.2, 3.4.11.23), encoded by fva:FV113G1_26240 or ful:C4N20_11820 or ssg:Selsp_0902.
- H2O + R-S-Cysteinylglycine <-> R-S-Alanine + Glycine in the cytosol. Cytosol Aminopeptidase (EC 3.4.11.1, 3.4.11.2, 3.4.11.23), encoded by fva:FV113G1_26240 or ful:C4N20_11820 or ssg:Selsp_0902.
- H2O2 + 2 GSH -> 2 H2O + Oxidized glutathione in the cytosol. GLUTATHIONE PEROXIDASE 6 (EC 1.11.1.9), encoded by faa:HMPREF0389_01233 or ful:C4N20_07245.
- NADPH + H+ + Oxidized glutathione <-> NADP + 2 GSH in the cytosol. Glutathione Reductase (Nadph) (EC 1.6.4.2, 1.8.1.7), encoded by llm:llmg_2331.
- Spermidine + ATP + GSH -> Glutathionylspermidine + ADP + Phosphate + H+ in the cytosol. gamma-L-Glutamyl-L-cysteinyl-glycine:spermidine ligase (ADP-forming) (EC 6.3.1.8, 6.3.1.9), encoded by ptu:PTUN_a3222.
- H2O + Glutathionylspermidine <-> GSH + Spermidine in the cytosol. gamma-L-Glutamyl-L-cysteinyl-glycine:spermidine amidase (EC 3.5.1.-, 3.5.1.78), encoded by ptu:PTUN_a3222.